One subsystem of YL31 (AGStecher/OMM12-Resource), a genome-scale metabolic model of Flavonifractor plautii: 9 reactions and 3 genes.

reaction | equation | compartment | EC | gene rule | PMID
ATP:L-glutamate 5-phosphotransferase | ATP + L-Glutamate <=> ADP + L-Glutamyl 5-phosphate | cytosol | 2.7.2.11 | QQR07725_1 | -
L-glutamate-5-semialdehyde:NADP+ 5-oxidoreductase (phosphorylating) | H+ + NADPH + L-Glutamyl 5-phosphate => Phosphate + NADP + L-Glutamate5-semialdehyde | cytosol | 1.2.1.41 | QQR07261_1 | -
L-glutamate 5-semialdehyde dehydratase (spontaneous) | L-Glutamate5-semialdehyde => H2O + H+ + 1-Pyrroline-5-carboxylate | cytosol | - | - | -
L-Proline:NAD+ 5-oxidoreductase | 2 H+ + NADH + 1-Pyrroline-5-carboxylate => NAD + L-Proline | cytosol | 1.5.1.2 | QQR06340_1 | -
proline oxidase | L-Proline + Ubiquinone-8 => H+ + 1-Pyrroline-5-carboxylate + Ubiquinol-8 | cytosol | 1.5.1.2 | QQR06340_1 | -
L-Proline:NADP+ 5-oxidoreductase | 2 H+ + NADPH + 1-Pyrroline-5-carboxylate => NADP + L-Proline | cytosol | 1.5.1.2 | QQR06340_1 | -
trans-4-Hydroxy-L-proline:NAD+ 5-oxidoreductase | NAD + trans-4-Hydroxy-L-proline => 2 H+ + NADH + 3-Hydroxy-L-1-pyrroline-5-carboxylate | cytosol | 1.5.1.2 | QQR06340_1 | -
trans-4-Hydroxy-L-proline:NADP+ 5-oxidoreductase | NADP + trans-4-Hydroxy-L-proline => 2 H+ + NADPH + 3-Hydroxy-L-1-pyrroline-5-carboxylate | cytosol | 1.5.1.2 | QQR06340_1 | -
(S)-4-Amino-5-oxopentanoate:NADP+ 5-oxidoreductase | NADPH + L-Glutamyl 1-phosphate => Phosphate + NADP + L-Glutamate1-semialdehyde | cytosol | 1.2.1.41 | QQR07261_1 | -

Genes: QQR07725_1, QQR06340_1, QQR07261_1

Subsystem: L-proline biosynthesis I